mcadre_results (LewisLabUCSD/iCHO3K): Chondroitin sulfate degradation
Organism: Homo sapiens
44 reactions and 10 genes.

1. chondroitin sulfate A proteoglycan protease, lysosome (endosome) (CSAPASEly)
   chondroitin sulfate A (GalNAc4S-GlcA) proteoglycan + H2O -> protein-linked serine residue (glycosaminoglycan attachment site) + chondroitin sulfate A (GalNAc4S-GlcA), free chain  (lysosome)

2. beta-N-acetylhexosaminidase A, lysosomal (NACHEXA1ly)
   chondroitin sulfate A (GalNAc4S-GlcA), free chain + 2 H2O -> N-Acetyl-D-galactosamine + chondroitin sulfate A (GalNAc4S-GlcA), degradation product 2 + H+ + Sulfate  (lysosome)
   Genes: (HEXA) or (HEXA and HEXB)

3. beta-glucuronidase, lysosomal (GLCAASE4ly)
   chondroitin sulfate A (GalNAc4S-GlcA), degradation product 2 + H2O -> chondroitin sulfate A (GalNAc4S-GlcA), degradation product 3 + D-Glucuronate  (lysosome)
   Genes: GUSB

4. N-acetylgalactosamine-4-sulfatase, lysosomal (S4TASE2ly)
   chondroitin sulfate A (GalNAc4S-GlcA), degradation product 3 + H2O <-> chondroitin sulfate A (GalNAc4S-GlcA), degradation product 4 + H+ + Sulfate  (lysosome)
   Genes: (ARSB) or (ARSB)

5. beta-N-acetylhexosaminidase, lysosomal (NACHEX2ly)
   chondroitin sulfate A (GalNAc4S-GlcA), degradation product 4 + H2O -> N-Acetyl-D-galactosamine + chondroitin sulfate A (GalNAc4S-GlcA), degradation product 5  (lysosome)
   Genes: (HEXA and HEXB) or (HEXA) or (HEXB)

6. degradation of proteoglycan linkage region, lysosomal (LINKDEG2ly)
   chondroitin sulfate A (GalNAc4S-GlcA), degradation product 5 + 4 H2O -> 2 D-Galactose + D-Glucuronate + H+ + Sulfate + D-Xylose  (lysosome)

7. N-acetylgalactosamine-4-sulfatase, lysosomal (S4TASE1ly)
   chondroitin sulfate A (GalNAc4S-GlcA), free chain + H2O <-> chondroitin sulfate A (GalNAc4S-GlcA), degradation product 1 + H+ + Sulfate  (lysosome)
   Genes: (ARSB) or (ARSB)

8. beta-N-acetylhexosaminidase, lysosomal (NACHEX1ly)
   chondroitin sulfate A (GalNAc4S-GlcA), degradation product 1 + H2O -> N-Acetyl-D-galactosamine + chondroitin sulfate A (GalNAc4S-GlcA), degradation product 2  (lysosome)
   Genes: (HEXA and HEXB) or (HEXA) or (HEXB)

9. N-acetylgalactosamine-4-sulfatase, lysosomal (S4TASE3ly)
   chondroitin sulfate B / dermatan sulfate (IdoA2S-GalNAc4S), free chain + H2O <-> chondroitin sulfate B / dermatan sulfate (IdoA2S-GalNAc4S), degradation product 1 + H+ + Sulfate  (lysosome)
   Genes: (ARSB) or (ARSB)

10. beta-N-acetylhexosaminidase, lysosomal (NACHEX3ly)
   chondroitin sulfate B / dermatan sulfate (IdoA2S-GalNAc4S), degradation product 1 + H2O -> N-Acetyl-D-galactosamine + chondroitin sulfate B / dermatan sulfate (IdoA2S-GalNAc4S), degradation product 2  (lysosome)
   Genes: (HEXA) or (HEXA and HEXB) or (HEXB)

11. iduronate-2-sulfatase, lysosomal (S2TASE3ly)
   chondroitin sulfate B / dermatan sulfate (IdoA2S-GalNAc4S), degradation product 2 + H2O -> chondroitin sulfate B / dermatan sulfate (IdoA2S-GalNAc4S), degradation product 3 + H+ + Sulfate  (lysosome)
   Genes: (IDS) or (IDS)

12. alpha-L-iduronidase, lysosomal (IDOAASE4ly)
   chondroitin sulfate B / dermatan sulfate (IdoA2S-GalNAc4S), degradation product 3 + H2O -> chondroitin sulfate A (GalNAc4S-GlcA), degradation product 3 + L-Iduronate  (lysosome)
   Genes: IDUA

13. N-acetylgalactosamine-4-sulfatase, lysosomal (S4TASE4ly)
   chondroitin sulfate E (GalNAc4,6diS-GlcA), free chain + H2O <-> chondroitin sulfate E (GalNAc4,6diS-GlcA), degradation product 1 + H+ + Sulfate  (lysosome)
   Genes: (ARSB) or (ARSB)

14. N-acetylgalactosamine-6-sulfatase, lysosomal (S6TASE8ly)
   chondroitin sulfate E (GalNAc4,6diS-GlcA), degradation product 1 + H2O <-> chondroitin sulfate E (GalNAc4,6diS-GlcA), degradation product 2 + H+ + Sulfate  (lysosome)
   Genes: (CTSA) and (GLB1) and (GALNS) and (NEU1)

15. beta-N-acetylhexosaminidase, lysosomal (NACHEX8ly)
   chondroitin sulfate E (GalNAc4,6diS-GlcA), degradation product 2 + H2O -> N-Acetyl-D-galactosamine + chondroitin sulfate E (GalNAc4,6diS-GlcA), degradation product 3  (lysosome)
   Genes: (HEXA and HEXB) or (HEXB) or (HEXA)

16. beta-glucuronidase, lysosomal (GLCAASE7ly)
   chondroitin sulfate E (GalNAc4,6diS-GlcA), degradation product 3 + H2O -> chondroitin sulfate E (GalNAc4,6diS-GlcA), degradation product 4 + D-Glucuronate  (lysosome)
   Genes: GUSB

17. beta-N-acetylhexosaminidase A, lysosomal (NACHEXA8ly)
   chondroitin sulfate E (GalNAc4,6diS-GlcA), degradation product 4 + 3 H2O -> N-Acetyl-D-galactosamine + chondroitin sulfate E (GalNAc4,6diS-GlcA), degradation product 7 + 2 H+ + 2 Sulfate  (lysosome)
   Genes: (HEXA) or (HEXA and HEXB)

18. degradation of proteoglycan linkage region, lysosomal (LINKDEG4ly)
   chondroitin sulfate E (GalNAc4,6diS-GlcA), degradation product 7 + 5 H2O -> 2 D-Galactose + D-Glucuronate + 2 H+ + 2 Sulfate + D-Xylose  (lysosome)

19. N-acetylgalactosamine-4-sulfatase, lysosomal (S4TASE5ly)
   chondroitin sulfate E (GalNAc4,6diS-GlcA), degradation product 4 + H2O <-> chondroitin sulfate E (GalNAc4,6diS-GlcA), degradation product 5 + H+ + Sulfate  (lysosome)
   Genes: (ARSB) or (ARSB)

20. N-acetylgalactosamine-6-sulfatase, lysosomal (S6TASE9ly)
   chondroitin sulfate E (GalNAc4,6diS-GlcA), degradation product 5 + H2O <-> chondroitin sulfate E (GalNAc4,6diS-GlcA), degradation product 6 + H+ + Sulfate  (lysosome)
   Genes: (CTSA) and (GLB1) and (GALNS) and (NEU1)

21. beta-N-acetylhexosaminidase, lysosomal (NACHEX9ly)
   chondroitin sulfate E (GalNAc4,6diS-GlcA), degradation product 6 + H2O -> N-Acetyl-D-galactosamine + chondroitin sulfate E (GalNAc4,6diS-GlcA), degradation product 7  (lysosome)
   Genes: (HEXA and HEXB) or (HEXB) or (HEXA)

22. N-acetylgalactosamine-6-sulfatase, lysosomal (S6TASE4ly)
   chondroitin sulfate C (GalNAc6S-GlcA), free chain + H2O <-> chondroitin sulfate C (GalNAc6S-GlcA), degradation product 1 + H+ + Sulfate  (lysosome)
   Genes: (CTSA) and (GLB1) and (GALNS) and (NEU1)

23. beta-N-acetylhexosaminidase, lysosomal (NACHEX4ly)
   chondroitin sulfate C (GalNAc6S-GlcA), degradation product 1 + H2O -> N-Acetyl-D-galactosamine + chondroitin sulfate C (GalNAc6S-GlcA), degradation product 2  (lysosome)
   Genes: (HEXA) or (HEXA and HEXB) or (HEXB)

24. beta-glucuronidase, lysosomal (GLCAASE5ly)
   chondroitin sulfate C (GalNAc6S-GlcA), degradation product 2 + H2O -> chondroitin sulfate C (GalNAc6S-GlcA), degradation product 3 + D-Glucuronate  (lysosome)
   Genes: GUSB

25. beta-N-acetylhexosaminidase A, lysosomal (NACHEXA4ly)
   chondroitin sulfate C (GalNAc6S-GlcA), degradation product 3 + 2 H2O -> N-Acetyl-D-galactosamine + chondroitin sulfate C (GalNAc6S-GlcA), degradation product 5 + H+ + Sulfate  (lysosome)
   Genes: (HEXA) or (HEXA and HEXB)

26. degradation of proteoglycan linkage region, lysosomal (LINKDEG3ly)
   chondroitin sulfate C (GalNAc6S-GlcA), degradation product 5 + 4 H2O -> 2 D-Galactose + D-Glucuronate + H+ + Sulfate + D-Xylose  (lysosome)

27. N-acetylgalactosamine-6-sulfatase, lysosomal (S6TASE5ly)
   chondroitin sulfate C (GalNAc6S-GlcA), degradation product 3 + H2O <-> chondroitin sulfate C (GalNAc6S-GlcA), degradation product 4 + H+ + Sulfate  (lysosome)
   Genes: (CTSA) and (GLB1) and (GALNS) and (NEU1)

28. beta-N-acetylhexosaminidase, lysosomal (NACHEX5ly)
   chondroitin sulfate C (GalNAc6S-GlcA), degradation product 4 + H2O -> N-Acetyl-D-galactosamine + chondroitin sulfate C (GalNAc6S-GlcA), degradation product 5  (lysosome)
   Genes: (HEXA) or (HEXA and HEXB) or (HEXB)

29. N-acetylgalactosamine-6-sulfatase, lysosomal (S6TASE6ly)
   chondroitin sulfate D (GlcNAc6S-GlcA2S), free chain + H2O <-> chondroitin sulfate D (GlcNAc6S-GlcA2S), degradation product 1 + H+ + Sulfate  (lysosome)
   Genes: (CTSA) and (GLB1) and (GALNS) and (NEU1)

30. beta-N-acetylhexosaminidase, lysosomal (NACHEX6ly)
   chondroitin sulfate D (GlcNAc6S-GlcA2S), degradation product 1 + H2O -> N-Acetyl-D-galactosamine + chondroitin sulfate D (GlcNAc6S-GlcA2S), degradation product 2  (lysosome)
   Genes: (HEXA and HEXB) or (HEXB) or (HEXA)

31. glucuronate-2-sulfatase, lysosomal (S2TASE4ly)
   chondroitin sulfate D (GlcNAc6S-GlcA2S), degradation product 2 + H2O -> chondroitin sulfate D (GlcNAc6S-GlcA2S), degradation product 3 + H+ + Sulfate  (lysosome)

32. beta-glucuronidase, lysosomal (GLCAASE6ly)
   chondroitin sulfate D (GlcNAc6S-GlcA2S), degradation product 3 + H2O -> chondroitin sulfate D (GlcNAc6S-GlcA2S), degradation product 4 + D-Glucuronate  (lysosome)
   Genes: GUSB

33. beta-N-acetylhexosaminidase A, lysosomal (NACHEXA6ly)
   chondroitin sulfate D (GlcNAc6S-GlcA2S), degradation product 4 + 2 H2O -> N-Acetyl-D-galactosamine + chondroitin sulfate D (GlcNAc6S-GlcA2S), degradation product 6 + H+ + Sulfate  (lysosome)
   Genes: (HEXA) or (HEXA and HEXB)

34. glucuronate-2-sulfatase, lysosomal (S2TASE5ly)
   chondroitin sulfate D (GlcNAc6S-GlcA2S), degradation product 6 + H2O -> chondroitin sulfate C (GalNAc6S-GlcA), degradation product 5 + H+ + Sulfate  (lysosome)

35. N-acetylgalactosamine-6-sulfatase, lysosomal (S6TASE7ly)
   chondroitin sulfate D (GlcNAc6S-GlcA2S), degradation product 4 + H2O <-> chondroitin sulfate D (GlcNAc6S-GlcA2S), degradation product 5 + H+ + Sulfate  (lysosome)
   Genes: (CTSA) and (GLB1) and (GALNS) and (NEU1)

36. beta-N-acetylhexosaminidase, lysosomal (NACHEX7ly)
   chondroitin sulfate D (GlcNAc6S-GlcA2S), degradation product 5 + H2O -> N-Acetyl-D-galactosamine + chondroitin sulfate D (GlcNAc6S-GlcA2S), degradation product 6  (lysosome)
   Genes: (HEXA and HEXB) or (HEXB) or (HEXA)

37. chondroitin sulfate B proteoglycan protease, lysosome (endosome) (CSBPASEly)
   chondroitin sulfate B / dermatan sulfate (IdoA2S-GalNAc4S) proteoglycan + H2O -> protein-linked serine residue (glycosaminoglycan attachment site) + chondroitin sulfate B / dermatan sulfate (IdoA2S-GalNAc4S), free chain  (lysosome)

38. beta-N-acetylhexosaminidase A, lysosomal (NACHEXA2ly)
   chondroitin sulfate B / dermatan sulfate (IdoA2S-GalNAc4S), free chain + 2 H2O -> N-Acetyl-D-galactosamine + chondroitin sulfate B / dermatan sulfate (IdoA2S-GalNAc4S), degradation product 2 + H+ + Sulfate  (lysosome)
   Genes: (HEXA) or (HEXA and HEXB)

39. chondroitin sulfate C proteoglycan protease, lysosome (endosome) (CSCPASEly)
   chondroitin sulfate C (GalNAc6S-GlcA) proteoglycan + H2O -> protein-linked serine residue (glycosaminoglycan attachment site) + chondroitin sulfate C (GalNAc6S-GlcA), free chain  (lysosome)

40. beta-N-acetylhexosaminidase A, lysosomal (NACHEXA3ly)
   chondroitin sulfate C (GalNAc6S-GlcA), free chain + 2 H2O -> N-Acetyl-D-galactosamine + chondroitin sulfate C (GalNAc6S-GlcA), degradation product 2 + H+ + Sulfate  (lysosome)
   Genes: (HEXA) or (HEXA and HEXB)

41. chondroitin sulfate D proteoglycan protease, lysosome (endosome) (CSDPASEly)
   chondroitin sulfate D (GlcNAc6S-GlcA2S) proteoglycan + H2O -> protein-linked serine residue (glycosaminoglycan attachment site) + chondroitin sulfate D (GlcNAc6S-GlcA2S), free chain  (lysosome)

42. beta-N-acetylhexosaminidase A, lysosomal (NACHEXA5ly)
   chondroitin sulfate D (GlcNAc6S-GlcA2S), free chain + 2 H2O -> N-Acetyl-D-galactosamine + chondroitin sulfate D (GlcNAc6S-GlcA2S), degradation product 2 + H+ + Sulfate  (lysosome)
   Genes: (HEXA) or (HEXA and HEXB)

43. chondroitin sulfate E proteoglycan protease, lysosome (endosome) (CSEPASEly)
   chondroitin sulfate E (GalNAc4,6diS-GlcA) proteoglycan + H2O -> protein-linked serine residue (glycosaminoglycan attachment site) + chondroitin sulfate E (GalNAc4,6diS-GlcA), free chain  (lysosome)

44. beta-N-acetylhexosaminidase A, lysosomal (NACHEXA7ly)
   chondroitin sulfate E (GalNAc4,6diS-GlcA), free chain + 3 H2O -> N-Acetyl-D-galactosamine + chondroitin sulfate E (GalNAc4,6diS-GlcA), degradation product 3 + 2 H+ + 2 Sulfate  (lysosome)
   Genes: (HEXA) or (HEXA and HEXB)